Lactobacillus rhamnosus CASL (Tjmoutinho/Lactobacillus): Fructose and mannose metabolism
Organism: Lacticaseibacillus rhamnosus CASL
9 reactions and 17 genes.
The model file names no subsystems; reactions are grouped by the subsystem or pathway that their identifiers have in BiGG, VMH, KEGG or MetaCyc, so a group may be only a fragment of its pathway.

1. rxn02313 (rxn02313_c), EC 1.1.1.-
   NADPH + H+ + L-Sorbose 1P <-> NADP + Sorbitol 6-phosphate  (cytosol)
   Genes: 1078018_._5_._peg_._1520

2. ATP:6-deoxy-L-galactose 1-phosphotransferase (rxn02262_c), EC 2.7.1.52
   ATP + L-Fucose <-> ADP + H+ + L-Fucose 1-phosphate  (cytosol)
   Genes: 1078018_._5_._peg_._342

3. ATP:D-fructose 1-phosphotransferase (rxn00627_c), EC 2.7.1.3
   ATP + D-Fructose <-> ADP + H+ + D-fructose-1-phosphate  (cytosol)
   Genes: 1078018_._5_._peg_._990

4. ATP:D-fructose-1-phosphate 6-phosphotransferase (rxn01492_c), EC 2.7.1.56
   ATP + D-fructose-1-phosphate <-> ADP + H+ + D-fructose-1,6-bisphosphate  (cytosol)
   Genes: ((1078018_._5_._peg_._1619 or 1078018_._5_._peg_._1918) and 1078018_._5_._peg_._342) or 1078018_._5_._peg_._1931

5. D-Fructose 1-phosphate D-glyceraldehyde-3-phosphate-lyase (rxn01870_c), EC 4.1.2.13
   D-fructose-1-phosphate <-> Glycerone-phosphate + D-Glyceraldehyde  (cytosol)
   Genes: 1078018_._5_._peg_._1527 or 1078018_._5_._peg_._1565 or 1078018_._5_._peg_._1938 or 1078018_._5_._peg_._573

6. L-Rhamnulose-1-phosphate lactaldehyde-lyase (rxn01621_c), EC 4.1.2.19
   L-Rhamnulose 1-phosphate <-> Glycerone-phosphate + L-Lactaldehyde  (cytosol)
   Genes: (1078018_._5_._peg_._209 or 1078018_._5_._peg_._887) or 1078018_._5_._peg_._2085

7. L-Rhamnose ketol-isomerase (rxn01761_c), EC 5.3.1.14
   L-Rhamnose <-> L-Rhamnulose  (cytosol)
   Genes: 1078018_._5_._peg_._888 or 1078018_._5_._peg_._888

8. ATP:L-rhamnulose 1-phosphotransferase (rxn02161_c), EC 2.7.1.5
   ATP + L-Rhamnulose <-> ADP + H+ + L-Rhamnulose 1-phosphate  (cytosol)
   Genes: 1078018_._5_._peg_._890 or 1078018_._5_._peg_._1513

9. D-Mannose 6-phosphate 1,6-phosphomutase (rxn01329_c), EC 5.4.2.8
   D-mannose-6-phosphate <-> D-Mannose1-phosphate  (cytosol)
   Genes: 1078018_._5_._peg_._1185

Genes: 1078018_._5_._peg_._1619, 1078018_._5_._peg_._1918, 1078018_._5_._peg_._342, 1078018_._5_._peg_._1931, 1078018_._5_._peg_._890, 1078018_._5_._peg_._1513, 1078018_._5_._peg_._1520, 1078018_._5_._peg_._990, 1078018_._5_._peg_._1527, 1078018_._5_._peg_._1565, 1078018_._5_._peg_._1938, 1078018_._5_._peg_._573, 1078018_._5_._peg_._888, 1078018_._5_._peg_._209, 1078018_._5_._peg_._887, 1078018_._5_._peg_._2085, 1078018_._5_._peg_._1185